One subsystem of AGORA2 Bacteroides ovatus 3 8 47FAA, a genome-scale metabolic model of Bacteroides ovatus 3 8 47FAA, version 2.01: 4 reactions and 7 genes.

1. 6-phospho-3-hexuloisomerase, EC 5.3.1.27
   D-arabino-6-Phospho-hex-3-ulose <-> D-Fructose 6-phosphate  (cytosol)
   Genes: xylA [WP_004295876.1] or HMPREF1017_RS20310
   MetaNetX MNXR85335

2. Coenzyme B:coenzyme M:methanophenazine oxidoreductase, EC 1.8.98.1
   CoM-S-S-CoB + Dihydromethanophenazine <-> Coenzyme B + Coenzyme M + Methanophenazine  (cytosol)
   Genes: HMPREF1017_RS12815 or HMPREF1017_RS12820 or HMPREF1017_RS12810
   MetaNetX MNXR8196

3. alpha,beta-Dihydroxyethyl-TPP:formaldehyde glycolaldehydetransferase
   alpha,beta-Dihydroxyethyl-ThDP + formaldehyde <-> glycerone + H+ + Thiamine diphosphate  (cytosol)
   Genes: WP_004305309.1 or WP_004304050.1

4. D-Xylulose-5-phosphate:formaldehyde glycolaldehydetransferase
   formaldehyde + D-xylulose 5-phosphate(2-) <-> glycerone + Glyceraldehyde 3-phosphate  (cytosol)
   Genes: WP_004304050.1 or WP_004305309.1

Subsystem: Methane metabolism